bsub (cdanielmachado/carveme): Purine metabolism
Organism: Bacillus subtilis subsp. subtilis str. 168
3 reactions and 3 genes.
The model file names no subsystems; reactions are grouped by the subsystem or pathway that their identifiers have in BiGG, VMH, KEGG or MetaCyc, so a group may be only a fragment of its pathway.

1. Deoxyadenosine kinase, EC 2.7.1.145, 2.7.1.74, 2.7.1.76
   ATP + Deoxyadenosine => ADP + DAMP + H+  (cytosol)
   Genes: dck [BSU00140]

2. Deoxyguanosine kinase, EC 2.7.1.113, 2.7.1.145, 2.7.1.74
   ATP + Deoxyguanosine => ADP + DGMP + H+  (cytosol)
   Genes: dgk [BSU00150]

3. Nucleoside diphosphate kinase  ATPIDP, EC 2.7.4.6
   ATP + IDP <=> ADP + ITP  (cytosol)
   Genes: ndk [BSU22730]